De Novo Triacylglycerol Biosynthesis TG(20:0/17:0/i-13:0) (SMP0105470, PW106511)

Organism: Rattus norvegicus
Category: Metabolic

Description:
A triglyceride (TG, triacylglycerol, TAG, or triacylglyceride) is an ester derived from glycerol and three fatty acids. Triglycerides are the main constituents of body fat in humans and other animals, as well as vegetable fat. They are also present in the blood to enable the bidirectional transference of adipose fat and blood glucose from the liver, and are a major component of human skin oils (Wikipedia). De novo biosynthesis of triglycerides is also known as the phosphatidic acid pathway, and it is mainly associated with the liver and adipose tissue. All membrane-localized enzymes are coloured dark green in the image. First, dihydroxyacetone phosphate (or glycerone phosphate) from glycolysis is used by the cytosolic enzyme glycerol-3-phosphate dehydrogenase [NAD(+)] to synthesize sn-glycerol 3-phosphate. Second, the mitochondrial outer membrane enzyme glycerol-3-phosphate acyltransferase esterifies an acyl-group to the sn-1 position of sn-glycerol 3-phosphate to form 1-acyl-sn-glycerol 3-phosphate (lysophosphatidic acid or LPA). The next three steps are localized to the endoplasmic reticulum membrane. The enzyme 1-acyl-sn-glycerol-3-phosphate acyltransferase converts LPA into phosphatidic acid (1,2-diacyl-sn-glycerol 3-phosphate) by esterifying an acyl-group to the sn-2 position of the glycerol backbone. Next, magnesium-dependent phosphatidate phosphatase catalyzes the conversion of phosphatidic acid into diacylglycerol. Last, the enzyme diacylglycerol O-acyltransferase synthesizes triacylglycerol from diacylglycerol and a fatty acyl-CoA.

Proteins:
Glycerol-3-phosphate dehydrogenase [NAD(+)] (Gpd1l, D3ZAP9); Glycerol-3-phosphate acyltransferase 2, mitochondrial (Gpat2, D3ZI76); 1-acylglycerol-3-phosphate O-acyltransferase 1; Lipin 2; Diacylglycerol O-acyltransferase 1 (Dgat1, Q9ERM3)

Metabolites:
Coenzyme A; DG(20:0/17:0/0:0); Dihydroxyacetone phosphate; Eicosanoyl-CoA; Glycerol 3-phosphate; Heptadecanoyl-CoA; Hydrogen Ion; Isotridecanoyl-CoA; LPA(20:0/0:0); NAD; NADH; PA(20:0/17:0); Phosphate; TG(20:0/17:0/i-13:0); Water

Reactions:
1. NADH + Dihydroxyacetone phosphate + Hydrogen Ion => NAD + Glycerol 3-phosphate; catalysed by Glycerol-3-phosphate dehydrogenase [NAD(+)], cytoplasmic (Gpd1l)
2. Eicosanoyl-CoA + Glycerol 3-phosphate => Coenzyme A + LPA(20:0/0:0); catalysed by Glycerol-3-phosphate acyltransferase 2, mitochondrial (Gpat2)
3. Transport: LPA(20:0/0:0) [Mitochondrial Outer Membrane] => LPA(20:0/0:0) [Endoplasmic Reticulum Membrane]
4. LPA(20:0/0:0) + Heptadecanoyl-CoA => Coenzyme A + PA(20:0/17:0); catalysed by 1-acylglycerol-3-phosphate O-acyltransferase 1
5. PA(20:0/17:0) + Water => DG(20:0/17:0/0:0) + Phosphate; catalysed by Lipin 2
6. DG(20:0/17:0/0:0) + Isotridecanoyl-CoA => Coenzyme A + TG(20:0/17:0/i-13:0); catalysed by Diacylglycerol O-acyltransferase (Dgat1)

Linked pathways:
Glycolysis via Dihydroxyacetone phosphate